Pathway: Fatty acid metabolism - Vallitalea guaymasensis
KEGG pathway vgu01212
Organism: Vallitalea guaymasensis (Prokaryotes > Bacteria > Clostridia > Vallitalea)
Derived from the reference map by orthology, which does not show that the pathway is active here.
Class: Pathway map

[Fatty acid biosynthesis, elongation (module M00083, complete in this genome)]
1. Acetyl-[acyl-carrier protein] + Malonyl-[acyl-carrier protein] => Acetoacetyl-[acp]. Acetyl-[acyl-carrier protein] + Malonyl-[acyl-carrier protein] <=> Acetoacetyl-[acp] + CO2 + Acyl-carrier protein (R04355, EC 2.3.1.179). Catalysed by 3-oxoacyl-[acyl-carrier-protein] synthase II: fabF (HYG85_11115), HYG85_19260, HYG85_19270.
2. Acetoacetyl-[acp] => (3R)-3-Hydroxybutanoyl-[acyl-carrier protein]. (3R)-3-Hydroxybutanoyl-[acyl-carrier protein] + NADP+ <=> Acetoacetyl-[acp] + NADPH + H+ (R04533, EC 1.1.1.100). Catalysed by 3-oxoacyl-[acyl-carrier protein] reductase: fabG (HYG85_11110), fabG (HYG85_14890), HYG85_19190, HYG85_19275, fabG (HYG85_20835).
3. (3R)-3-Hydroxybutanoyl-[acyl-carrier protein] => But-2-enoyl-[acyl-carrier protein]. (3R)-3-Hydroxybutanoyl-[acyl-carrier protein] <=> But-2-enoyl-[acyl-carrier protein] + H2O (R04428, EC 4.2.1.59). Catalysed by 3-hydroxyacyl-[acyl-carrier-protein] dehydratase: fabZ (HYG85_11125), fabZ (HYG85_19265).
4. But-2-enoyl-[acyl-carrier protein] => Butyryl-[acp]. Butyryl-[acp] + NAD+ <=> But-2-enoyl-[acyl-carrier protein] + NADH + H+ (R04429, EC 1.3.1.9). Catalysed by enoyl-[acyl-carrier protein] reductase II: fabK (HYG85_11100).
5. Butyryl-[acp] + Malonyl-[acyl-carrier protein] => 3-Oxohexanoyl-[acp]. Butyryl-[acp] + Malonyl-[acyl-carrier protein] <=> 3-Oxohexanoyl-[acp] + CO2 + Acyl-carrier protein (R04952, EC 2.3.1.179). Catalysed by 3-oxoacyl-[acyl-carrier-protein] synthase II: fabF, HYG85_19260, HYG85_19270.
6. 3-Oxohexanoyl-[acp] => (3R)-3-Hydroxyhexanoyl-[acyl-carrier protein]. (3R)-3-Hydroxyhexanoyl-[acyl-carrier protein] + NADP+ <=> 3-Oxohexanoyl-[acp] + NADPH + H+ (R04953, EC 1.1.1.100). Catalysed by 3-oxoacyl-[acyl-carrier protein] reductase: fabG, HYG85_19190, HYG85_19275.
7. (3R)-3-Hydroxyhexanoyl-[acyl-carrier protein] => trans-Hex-2-enoyl-[acp]. (3R)-3-Hydroxyhexanoyl-[acyl-carrier protein] <=> trans-Hex-2-enoyl-[acp] + H2O (R04954, EC 4.2.1.59). Catalysed by 3-hydroxyacyl-[acyl-carrier-protein] dehydratase: fabZ.
8. trans-Hex-2-enoyl-[acp] => Hexanoyl-[acp]. Hexanoyl-[acp] + NAD+ <=> trans-Hex-2-enoyl-[acp] + NADH + H+ (R04955, EC 1.3.1.9). Catalysed by enoyl-[acyl-carrier protein] reductase II: fabK.
9. Hexanoyl-[acp] + Malonyl-[acyl-carrier protein] => 3-Oxooctanoyl-[acp]. Hexanoyl-[acp] + Malonyl-[acyl-carrier protein] <=> 3-Oxooctanoyl-[acp] + CO2 + Acyl-carrier protein (R04957, EC 2.3.1.179). Catalysed by 3-oxoacyl-[acyl-carrier-protein] synthase II: fabF, HYG85_19260, HYG85_19270.
10. 3-Oxooctanoyl-[acp] => (3R)-3-Hydroxyoctanoyl-[acyl-carrier protein]. (3R)-3-Hydroxyoctanoyl-[acyl-carrier protein] + NADP+ <=> 3-Oxooctanoyl-[acp] + NADPH + H+ (R04536, EC 1.1.1.100). Catalysed by 3-oxoacyl-[acyl-carrier protein] reductase: fabG, HYG85_19190, HYG85_19275.
11. (3R)-3-Hydroxyoctanoyl-[acyl-carrier protein] => trans-Oct-2-enoyl-[acp]. (3R)-3-Hydroxyoctanoyl-[acyl-carrier protein] <=> trans-Oct-2-enoyl-[acp] + H2O (R04537, EC 4.2.1.59). Catalysed by 3-hydroxyacyl-[acyl-carrier-protein] dehydratase: fabZ.
12. trans-Oct-2-enoyl-[acp] => Octanoyl-[acp]. Octanoyl-[acp] + NAD+ <=> trans-Oct-2-enoyl-[acp] + NADH + H+ (R04958, EC 1.3.1.9). Catalysed by enoyl-[acyl-carrier protein] reductase II: fabK.
13. Octanoyl-[acp] + Malonyl-[acyl-carrier protein] => 3-Oxodecanoyl-[acp]. Octanoyl-[acp] + Malonyl-[acyl-carrier protein] <=> 3-Oxodecanoyl-[acp] + CO2 + Acyl-carrier protein (R04960, EC 2.3.1.179). Catalysed by 3-oxoacyl-[acyl-carrier-protein] synthase II: fabF, HYG85_19260, HYG85_19270.
14. 3-Oxodecanoyl-[acp] => (3R)-3-Hydroxydecanoyl-[acyl-carrier protein]. (3R)-3-Hydroxydecanoyl-[acyl-carrier protein] + NADP+ <=> 3-Oxodecanoyl-[acp] + NADPH (R04534, EC 1.1.1.100). Catalysed by 3-oxoacyl-[acyl-carrier protein] reductase: fabG, HYG85_19190, HYG85_19275.
15. (3R)-3-Hydroxydecanoyl-[acyl-carrier protein] => trans-Dec-2-enoyl-[acp]. (3R)-3-Hydroxydecanoyl-[acyl-carrier protein] <=> trans-Dec-2-enoyl-[acp] + H2O (R04535, EC 4.2.1.59). Catalysed by 3-hydroxyacyl-[acyl-carrier-protein] dehydratase: fabZ.
16. trans-Dec-2-enoyl-[acp] => Decanoyl-[acp]. Decanoyl-[acp] + NAD+ <=> trans-Dec-2-enoyl-[acp] + NADH + H+ (R04961, EC 1.3.1.9). Catalysed by enoyl-[acyl-carrier protein] reductase II: fabK.
17. Decanoyl-[acp] + Malonyl-[acyl-carrier protein] => 3-Oxododecanoyl-[acp]. Decanoyl-[acp] + Malonyl-[acyl-carrier protein] <=> 3-Oxododecanoyl-[acp] + CO2 + Acyl-carrier protein (R04963, EC 2.3.1.179). Catalysed by 3-oxoacyl-[acyl-carrier-protein] synthase II: fabF, HYG85_19260, HYG85_19270.
18. 3-Oxododecanoyl-[acp] => (3R)-3-Hydroxydodecanoyl-[acyl-carrier protein]. (3R)-3-Hydroxydodecanoyl-[acyl-carrier protein] + NADP+ <=> 3-Oxododecanoyl-[acp] + NADPH + H+ (R04964, EC 1.1.1.100). Catalysed by 3-oxoacyl-[acyl-carrier protein] reductase: fabG, HYG85_19190, HYG85_19275.
19. (3R)-3-Hydroxydodecanoyl-[acyl-carrier protein] => trans-Dodec-2-enoyl-[acp]. (3R)-3-Hydroxydodecanoyl-[acyl-carrier protein] <=> trans-Dodec-2-enoyl-[acp] + H2O (R04965, EC 4.2.1.59). Catalysed by 3-hydroxyacyl-[acyl-carrier-protein] dehydratase: fabZ.
20. trans-Dodec-2-enoyl-[acp] => Dodecanoyl-[acyl-carrier protein]. Dodecanoyl-[acyl-carrier protein] + NAD+ <=> trans-Dodec-2-enoyl-[acp] + NADH + H+ (R04724, EC 1.3.1.9). Catalysed by enoyl-[acyl-carrier protein] reductase II: fabK.
21. Dodecanoyl-[acyl-carrier protein] + Malonyl-[acyl-carrier protein] => 3-Oxotetradecanoyl-[acp]. Dodecanoyl-[acyl-carrier protein] + Malonyl-[acyl-carrier protein] <=> 3-Oxotetradecanoyl-[acp] + CO2 + Acyl-carrier protein (R04726, EC 2.3.1.179). Catalysed by 3-oxoacyl-[acyl-carrier-protein] synthase II: fabF, HYG85_19260, HYG85_19270.
22. 3-Oxotetradecanoyl-[acp] => (3R)-3-Hydroxytetradecanoyl-[acyl-carrier protein]. (3R)-3-Hydroxytetradecanoyl-[acyl-carrier protein] + NADP+ <=> 3-Oxotetradecanoyl-[acp] + NADPH + H+ (R04566, EC 1.1.1.100). Catalysed by 3-oxoacyl-[acyl-carrier protein] reductase: fabG, HYG85_19190, HYG85_19275.
23. (3R)-3-Hydroxytetradecanoyl-[acyl-carrier protein] => trans-Tetradec-2-enoyl-[acp]. (3R)-3-Hydroxytetradecanoyl-[acyl-carrier protein] <=> trans-Tetradec-2-enoyl-[acp] + H2O (R04568, EC 4.2.1.59). Catalysed by 3-hydroxyacyl-[acyl-carrier-protein] dehydratase: fabZ.
24. trans-Tetradec-2-enoyl-[acp] => Tetradecanoyl-[acp]. Tetradecanoyl-[acp] + NAD+ <=> trans-Tetradec-2-enoyl-[acp] + NADH + H+ (R04966, EC 1.3.1.9). Catalysed by enoyl-[acyl-carrier protein] reductase II: fabK.
25. Tetradecanoyl-[acp] + Malonyl-[acyl-carrier protein] => 3-Oxohexadecanoyl-[acp]. Tetradecanoyl-[acp] + Malonyl-[acyl-carrier protein] <=> 3-Oxohexadecanoyl-[acp] + CO2 + Acyl-carrier protein (R04968, EC 2.3.1.179). Catalysed by 3-oxoacyl-[acyl-carrier-protein] synthase II: fabF, HYG85_19260, HYG85_19270.
26. 3-Oxohexadecanoyl-[acp] => (3R)-3-Hydroxypalmitoyl-[acyl-carrier protein]. (3R)-3-Hydroxypalmitoyl-[acyl-carrier protein] + NADP+ <=> 3-Oxohexadecanoyl-[acp] + NADPH + H+ (R04543, EC 1.1.1.100). Catalysed by 3-oxoacyl-[acyl-carrier protein] reductase: fabG, HYG85_19190, HYG85_19275.
27. (3R)-3-Hydroxypalmitoyl-[acyl-carrier protein] => trans-Hexadec-2-enoyl-[acp]. (3R)-3-Hydroxypalmitoyl-[acyl-carrier protein] <=> trans-Hexadec-2-enoyl-[acp] + H2O (R04544, EC 4.2.1.59). Catalysed by 3-hydroxyacyl-[acyl-carrier-protein] dehydratase: fabZ.
28. trans-Hexadec-2-enoyl-[acp] => Hexadecanoyl-[acp]. Hexadecanoyl-[acp] + NAD+ <=> trans-Hexadec-2-enoyl-[acp] + NADH + H+ (R04969, EC 1.3.1.9). Catalysed by enoyl-[acyl-carrier protein] reductase II: fabK.

[Fatty acid biosynthesis, initiation (module M00082, complete in this genome)]
1. Acetyl-CoA => Malonyl-CoA. ATP + Acetyl-CoA + HCO3- <=> ADP + Orthophosphate + Malonyl-CoA (R00742, EC 6.4.1.2). Catalysed by acetyl-CoA carboxylase, biotin carboxylase subunit: accC (HYG85_05830), HYG85_11130; acetyl-CoA carboxylase carboxyl transferase subunit alpha: HYG85_05820, HYG85_11140; acetyl-CoA carboxylase carboxyl transferase subunit beta: HYG85_05825, HYG85_11135; acetyl-CoA carboxylase biotin carboxyl carrier protein: HYG85_05835, accB (HYG85_11120).
2. Malonyl-CoA => Malonyl-[acyl-carrier protein]. Malonyl-CoA + Acyl-carrier protein <=> CoA + Malonyl-[acyl-carrier protein] (R01626, EC 2.3.1.39). Catalysed by [acyl-carrier-protein] S-malonyltransferase: HYG85_05615, fabD (HYG85_11105), fabD (HYG85_13325).
3. From the substrate of step 1: Acetyl-CoA => Acetyl-[acyl-carrier protein]. Reaction R01624. No gene is listed for this step.
4. Acetyl-[acyl-carrier protein] + Malonyl-[acyl-carrier protein] => Acetoacetyl-[acp]. Reaction R04355 (fabF, HYG85_19260, HYG85_19270), as in step 1 of module M00083.
* Alternative to steps 3-4: Acetyl-CoA + Malonyl-[acyl-carrier protein] => Acetoacetyl-[acp]. Acetyl-CoA + Malonyl-[acyl-carrier protein] <=> Acetoacetyl-[acp] + CoA + CO2 (R10707, EC 2.3.1.180). Catalysed by 3-oxoacyl-[acyl-carrier-protein] synthase III: HYG85_11090, HYG85_18060.

[Further reactions]
* Hexanoyl-CoA => trans-Hex-2-enoyl-CoA. Hexanoyl-CoA + FAD <=> trans-Hex-2-enoyl-CoA + FADH2 (R04751, EC 1.3.8.1). Catalysed by butyryl-CoA dehydrogenase: HYG85_17660.
* 3-Oxohexanoyl-CoA <=> Butanoyl-CoA + Acetyl-CoA. Acetyl-CoA + Butanoyl-CoA <=> CoA + 3-Oxohexanoyl-CoA (R01177, EC 2.3.1.9). Catalysed by acetyl-CoA C-acetyltransferase: HYG85_05095, HYG85_20840.
* Butanoyl-CoA <=> Crotonoyl-CoA. Butanoyl-CoA + FAD <=> FADH2 + Crotonoyl-CoA (R01175, EC 1.3.8.1). Catalysed by butyryl-CoA dehydrogenase: HYG85_17660.
* Acetoacetyl-CoA <=> Acetyl-CoA. 2 Acetyl-CoA <=> CoA + Acetoacetyl-CoA (R00238, EC 2.3.1.9). Catalysed by acetyl-CoA C-acetyltransferase: HYG85_05095, HYG85_20840.
* Hexadecanoic acid => Palmitoyl-CoA. ATP + Hexadecanoic acid + CoA <=> AMP + Palmitoyl-CoA + Diphosphate (R01280, EC 6.2.1.3). Catalysed by long-chain-fatty-acid---CoA ligase: HYG85_13285, HYG85_13375.
* Hexadecanoyl-[acp] => 3-Oxostearoyl-[acp]. Hexadecanoyl-[acp] + Malonyl-[acyl-carrier protein] <=> 3-Oxostearoyl-[acp] + Acyl-carrier protein + CO2 (R07762, EC 2.3.1.179). Catalysed by 3-oxoacyl-[acyl-carrier-protein] synthase II: fabF, HYG85_19260, HYG85_19270.
* 3-Oxostearoyl-[acp] => (3R)-3-Hydroxyoctadecanoyl-[acyl-carrier protein]. 3-Oxostearoyl-[acp] + NADPH + H+ <=> (3R)-3-Hydroxyoctadecanoyl-[acyl-carrier protein] + NADP+ (R07763, EC 1.1.1.100). Catalysed by 3-oxoacyl-[acyl-carrier protein] reductase: fabG, HYG85_19190, HYG85_19275.
* (3R)-3-Hydroxyoctadecanoyl-[acyl-carrier protein] => (2E)-Octadecenoyl-[acp]. (3R)-3-Hydroxyoctadecanoyl-[acyl-carrier protein] <=> (2E)-Octadecenoyl-[acp] + H2O (R07764, EC 2.3.1.-, 4.2.1.-). Catalysed by 3-hydroxyacyl-[acyl-carrier-protein] dehydratase: fabZ.
* (2E)-Octadecenoyl-[acp] => Octadecanoyl-[acyl-carrier protein]. (2E)-Octadecenoyl-[acp] + NADH + H+ <=> Octadecanoyl-[acyl-carrier protein] + NAD+ (R07765, EC 1.3.1.9). Catalysed by enoyl-[acyl-carrier protein] reductase II: fabK.

[Modules complete in this genome]
* beta-Oxidation, acyl-CoA synthesis (M00086)
* Fatty acid biosynthesis, initiation (M00082)
* Fatty acid biosynthesis, elongation (M00083)
